A KEGG organism pathway
Organism: Escherichia coli O104:H4 2009EL-2071 (EAEC) (Prokaryotes > Bacteria > Enterobacteria > Escherichia)
Projected from a reference pathway through KEGG orthologs, so not all of it need apply to this organism.

## Interactions and regulation (reference wiring, genes placed by orthology)
- alpha-D-Galactosyl-(1->4)-beta-D-galactosyl-(1->4)-beta-D-glucosyl-(1<->1)-ceramide activates O3O_09170 [stxB].
- O3O_09170 [stxB] dissociates from O3O_09165 [stxA].

## Genes
- O3O_15615: Flagellin [K02406]
- O3O_20440: type III secretion protein EprI [K03221]
- lpfA (O3O_00160): fimbrial protein [K07345]
- O3O_08645: putative fimbrial-like adhesin protein [K07345]
- O3O_12680: major fimbrial subunit FmlA [K07345]
- O3O_09165: Shiga toxin 2 subunit A [K11006]
- O3O_09170: Shiga toxin 2 subunit B [K11007]
- O3O_20435: type III secretion protein EprJ [K22487]

This pathway is Shigellosis - Escherichia coli O104:H4 2009EL-2071 (EAEC).
KEGG pathway eso05131
Class: Human Diseases > Infectious disease: bacterial

## Modules complete in this genome
- EHEC pathogenicity signature, Shiga toxin (M00363)
